A KEGG organism pathway
Organism: Acinetobacter sp. C32I
Genes are placed on KEGG's reference pathway by orthology. The organism may not use every step.
Only part of this genome's gene assignments is listed here.

## Reactions
  L-Aspartate => 4-Phospho-L-aspartate. ATP + L-Aspartate <=> ADP + 4-Phospho-L-aspartate (R00480, EC 2.7.2.4). Catalysed by aspartate kinase: NDN13_07715.
  L-Serine => Pyruvate. L-Serine <=> Pyruvate + Ammonia (R00220, EC 4.3.1.19). Catalysed by threonine dehydratase: ilvA (NDN13_05595).
  O-Phospho-L-serine => L-Serine. O-Phospho-L-serine + H2O <=> L-Serine + Orthophosphate (R00582, EC 3.1.3.3). Catalysed by phosphoserine phosphatase: serB (NDN13_13995).
  Choline => Betaine aldehyde. Choline + Acceptor <=> Betaine aldehyde + Reduced acceptor (R01025, EC 1.1.99.1). Catalysed by choline dehydrogenase: betA (NDN13_10625).
  Dihydrolipoylprotein => Lipoylprotein. Dihydrolipoylprotein + NAD+ <=> Lipoylprotein + NADH + H+ (R03815, EC 1.8.1.4). Catalysed by dihydrolipoyl dehydrogenase: lpdA (NDN13_18770).
  Aminoacetone => Methylglyoxal. Aminoacetone + H2O + Oxygen <=> Methylglyoxal + Ammonia + Hydrogen peroxide (R02529, EC 1.4.3.21). Catalysed by primary-amine oxidase: tynA (NDN13_09005).
  L-Threonine => 2-Oxobutanoate. L-Threonine <=> 2-Oxobutanoate + Ammonia (R00996, EC 4.3.1.19). Catalysed by threonine dehydratase: ilvA.

Name of this pathway: Glycine, serine and threonine metabolism - Acinetobacter sp. C32I
KEGG pathway accx00260
Class: Metabolism > Amino acid metabolism

Serine is derived from 3-phospho-D-glycerate, an intermediate of glycolysis, and glycine is derived from serine. Threonine is an essential amino acid, which animals cannot synthesize. In bacteria and plants, threonine is derived from aspartate.
